One subsystem of BF_BR (itsamit/BovineGut), a genome-scale metabolic model of an organism or community that the file does not name: 48 reactions and 54 genes.
The model file names no subsystems; reactions are grouped by the subsystem or pathway that their identifiers have in BiGG, VMH, KEGG or MetaCyc, so a group may be only a fragment of its pathway.

1. ATP:L-aspartate 4-phosphotransferase, EC 2.7.2.4
   ATP + L-Aspartate <-> 4-Phospho-L-aspartate + ADP  (c0br)
   Genes: fig|6666666.1104739.peg.1039 or fig|6666666.1104739.peg.1040

2. L-Aspartate-4-semialdehyde:NADP+ oxidoreductase (phosphorylating), EC 1.2.1.11
   NADPH + H+ + 4-Phospho-L-aspartate -> NADP + Phosphate + L-Aspartate4-semialdehyde  (c0br)
   Genes: fig|6666666.1104739.peg.1038 or fig|6666666.1104739.peg.1038

3. L-Homoserine:NAD+ oxidoreductase, EC 1.1.1.3
   L-Homoserine + NAD <-> L-Aspartate4-semialdehyde + NADH + H+  (c0br)
   Genes: fig|6666666.1104739.peg.1425 or fig|6666666.1104739.peg.1425

4. L-Homoserine:NADP+ oxidoreductase, EC 1.1.1.3
   NADP + L-Homoserine <-> NADPH + H+ + L-Aspartate4-semialdehyde  (c0br)
   Genes: fig|6666666.1104739.peg.1425 or fig|6666666.1104739.peg.1425

5. ATP:L-homoserine O-phosphotransferase, EC 2.7.1.39
   ATP + L-Homoserine <-> O-Phospho-L-homoserine + ADP + H+  (c0br)
   Genes: fig|6666666.1104739.peg.900 or fig|6666666.1104739.peg.1426 or fig|6666666.1104739.peg.1328

6. O phospho L homoserine phosphate lyase adding waterL threonine forming, EC 4.2.3.1, 4.2.99.2
   H2O + O-Phospho-L-homoserine <-> Phosphate + L-Threonine  (c0br)
   Genes: fig|6666666.1104739.peg.336

7. L threonine ammonia lyase 2 oxobutanoate forming, EC 4.3.1.19
   L-Threonine -> 2-Oxobutyrate + NH3  (c0br)
   Genes: fig|6666666.1104739.peg.1278

8. L threonine acetaldehyde lyase glycine forming, EC 4.1.2.5
   L-Threonine <-> Glycine + Acetaldehyde  (c0br)
   Genes: fig|6666666.1104739.peg.784

9. 5,10-Methylenetetrahydrofolate:glycine hydroxymethyltransferase, EC 2.1.2.1
   H2O + Glycine + 5-10-Methylenetetrahydrofolate <-> Tetrahydrofolate + L-Serine  (c0br)
   Genes: fig|6666666.1104739.peg.338

10. L-serine ammonia-lyase, EC 4.2.1.13, 4.3.1.17, 4.3.1.19
   L-Serine -> NH3 + Pyruvate  (c0br)
   Genes: (fig|6666666.1104739.peg.118) and (fig|6666666.1104739.peg.118)

11. L-Serine:pyruvate aminotransferase, EC 2.6.1.51
   Pyruvate + L-Serine <-> Hydroxypyruvate + L-Alanine  (c0br)
   Genes: (fig|6666666.1104739.peg.1377) and (fig|6666666.1104739.peg.1377)

12. L serine hydro lyase adding hydrogen sulfide L cysteine forming, EC 4.2.1.22
   L-Serine + H+ + H2S <-> H2O + L-Cysteine  (c0br)
   Genes: fig|6666666.1104739.peg.718

13. L serine hydro lyase adding 1 C indol 3 ylglycerol 3 phosphate L tryptophan and glyceraldehyde 3 phosphate forming, EC 4.2.1.20
   L-Serine + Indoleglycerol phosphate -> H2O + L-Tryptophan + Glyceraldehyde3-phosphate  (c0br)
   Genes: (fig|6666666.1104739.peg.272) and (fig|6666666.1104739.peg.271)

14. L-serine hydro-lyase (adding homocysteine; L-cystathionine-forming), EC 4.2.1.22
   L-Serine <-> H2O + (2R)-2-azaniumyl-4-{[(2R)-2-azaniumyl-2-carboxylatoethyl]sulfanyl}butanoate  (c0br)

15. S aminomethyldihydrolipoylprotein 6S tetrahydrofolate aminomethyltransferase ammonia forming, EC 2.1.2.10
   S-Aminomethyldihydrolipoylprotein + Tetrahydrofolate -> NH3 + 5-10-Methylenetetrahydrofolate + Dihydrolipolprotein  (c0br)
   Genes: unknown gene and (fig|6666666.1104739.peg.1845)

16. dihydrolipoylprotein:NAD+ oxidoreductase, EC 1.8.1.4
   Dihydrolipolprotein + NAD <-> Lipoylprotein + NADH + H+  (c0br)
   Genes: fig|6666666.1104739.peg.1524 or ((fig|6666666.1104739.peg.1845) and unknown genes and (fig|6666666.1104739.peg.1845) and unknown gene)

17. L-Arginine:glycine amidinotransferase, EC 2.1.4.1
   Glycine + L-Arginine <-> Glycocyamine + Ornithine  (c0br)
   Genes: fig|6666666.1104739.peg.395

18. Succinyl-CoA:glycine C-succinyl-transferase(decarboxylating), EC 2.3.1.37
   Glycine + H+ + Succinyl-CoA -> CoA + CO2 + 5-Aminolevulinate  (c0br)

19. O phospho L serine phosphohydrolase, EC 3.1.3.3
   phosphoserine + H2O -> Phosphate + L-Serine  (c0br)
   Genes: fig|6666666.1104739.peg.808

20. rxn12191, EC 1.1.1.-, 1.1.1.1
   NADP + Choline <-> Betaine aldehyde + NADPH + H+  (c0br)
   Genes: fig|6666666.1104739.peg.953

21. choline dehydrogenase, EC 1.1.1.1
   NAD + Choline <-> NADH + H+ + Betaine aldehyde  (c0br)
   Genes: fig|6666666.1104739.peg.953

22. L cystathionine cysteine lyase deaminating 2 oxobutanoate forming, EC 4.4.1.1
   H2O + Cystathionine -> NH3 + L-Cysteine + 2-Oxobutyrate  (c0br)
   Genes: fig|6666666.1104739.peg.719 or fig|6666666.1104739.peg.751

23. 3-Phosphoserine:2-oxoglutarate aminotransferase, EC 2.6.1.52
   2-Oxoglutarate + phosphoserine <-> L-Glutamate + 3-Phosphonooxypyruvate  (c0br)
   Genes: fig|6666666.1104739.peg.882

24. 3-Phospho-D-glycerate:NAD+ 2-oxidoreductase, EC 1.1.1.95
   NAD + 3-Phosphoglycerate <-> 3-Phosphonooxypyruvate + NADH + H+  (c0br)
   Genes: fig|6666666.1104739.peg.743 or fig|6666666.1104739.peg.585 or fig|6666666.1104739.peg.965

25. ATP:L-aspartate 4-phosphotransferase, EC 2.7.2.4
   ATP + L-Aspartate <-> 4-Phospho-L-aspartate + ADP  (c0bf)
   Genes: fig|6666666.1032887.peg.3869

26. L-Aspartate-4-semialdehyde:NADP+ oxidoreductase (phosphorylating), EC 1.2.1.11
   NADPH + H+ + 4-Phospho-L-aspartate -> NADP + Phosphate + L-Aspartate4-semialdehyde  (c0bf)
   Genes: fig|6666666.1032887.peg.18 or fig|6666666.1032887.peg.18

27. L-Homoserine:NAD+ oxidoreductase, EC 1.1.1.3
   L-Homoserine + NAD <-> L-Aspartate4-semialdehyde + NADH + H+  (c0bf)
   Genes: fig|6666666.1032887.peg.3868 or fig|6666666.1032887.peg.3868

28. L-Homoserine:NADP+ oxidoreductase, EC 1.1.1.3
   NADP + L-Homoserine <-> NADPH + H+ + L-Aspartate4-semialdehyde  (c0bf)
   Genes: fig|6666666.1032887.peg.3868 or fig|6666666.1032887.peg.3868

29. ATP:(R)-glycerate 3-phosphotransferase, EC 2.7.1.31
   Glycerate + ATP <-> 3-Phosphoglycerate + ADP + H+  (c0bf)
   Genes: fig|6666666.1032887.peg.1300 or fig|6666666.1032887.peg.1490

30. 3-Phospho-D-glycerate:NAD+ 2-oxidoreductase, EC 1.1.1.95
   NAD + 3-Phosphoglycerate <-> 3-Phosphonooxypyruvate + NADH + H+  (c0bf)
   Genes: fig|6666666.1032887.peg.3593 or fig|6666666.1032887.peg.1304 or fig|6666666.1032887.peg.2760 or fig|6666666.1032887.peg.413

31. 3-Phosphoserine:2-oxoglutarate aminotransferase, EC 2.6.1.52
   2-Oxoglutarate + phosphoserine <-> L-Glutamate + 3-Phosphonooxypyruvate  (c0bf)
   Genes: fig|6666666.1032887.peg.412

32. ATP:L-homoserine O-phosphotransferase, EC 2.7.1.39
   ATP + L-Homoserine <-> O-Phospho-L-homoserine + ADP + H+  (c0bf)
   Genes: fig|6666666.1032887.peg.3688

33. O phospho L homoserine phosphate lyase adding waterL threonine forming, EC 4.2.3.1, 4.2.99.2
   H2O + O-Phospho-L-homoserine -> Phosphate + L-Threonine  (c0bf)
   Genes: fig|6666666.1032887.peg.3761

34. L threonine ammonia lyase 2 oxobutanoate forming, EC 4.3.1.19
   L-Threonine -> 2-Oxobutyrate + NH3  (c0bf)
   Genes: fig|6666666.1032887.peg.547

35. L threonine acetaldehyde lyase glycine forming, EC 4.1.2.5
   L-Threonine <-> Glycine + Acetaldehyde  (c0bf)
   Genes: fig|6666666.1032887.peg.569

36. 5,10-Methylenetetrahydrofolate:glycine hydroxymethyltransferase, EC 2.1.2.1
   H2O + Glycine + 5-10-Methylenetetrahydrofolate <-> Tetrahydrofolate + L-Serine  (c0bf)
   Genes: fig|6666666.1032887.peg.2497

37. L-serine ammonia-lyase, EC 4.2.1.13, 4.3.1.17, 4.3.1.19
   L-Serine -> NH3 + Pyruvate  (c0bf)
   Genes: (fig|6666666.1032887.peg.734) and (fig|6666666.1032887.peg.735)

38. L serine hydro lyase adding hydrogen sulfide L cysteine forming, EC 4.2.1.22
   L-Serine + H+ + H2S <-> H2O + L-Cysteine  (c0bf)
   Genes: fig|6666666.1032887.peg.730

39. L serine hydro lyase adding 1 C indol 3 ylglycerol 3 phosphate L tryptophan and glyceraldehyde 3 phosphate forming, EC 4.2.1.20
   L-Serine + Indoleglycerol phosphate -> H2O + L-Tryptophan + Glyceraldehyde3-phosphate  (c0bf)
   Genes: (fig|6666666.1032887.peg.3302) and (fig|6666666.1032887.peg.3301)

40. L-serine hydro-lyase (adding homocysteine; L-cystathionine-forming), EC 4.2.1.22
   L-Serine + Homocysteine <-> H2O + (2R)-2-azaniumyl-4-{[(2R)-2-azaniumyl-2-carboxylatoethyl]sulfanyl}butanoate  (c0bf)

41. S aminomethyldihydrolipoylprotein 6S tetrahydrofolate aminomethyltransferase ammonia forming, EC 2.1.2.10
   S-Aminomethyldihydrolipoylprotein + Tetrahydrofolate -> Dihydrolipolprotein + NH3 + 5-10-Methylenetetrahydrofolate  (c0bf)
   Genes: fig|6666666.1032887.peg.3157

42. Succinyl-CoA:glycine C-succinyl-transferase(decarboxylating), EC 2.3.1.37
   Glycine + Succinyl-CoA + H+ -> 5-Aminolevulinate + CO2 + CoA  (c0bf)

43. O phospho L serine phosphohydrolase, EC 3.1.3.3
   phosphoserine + H2O -> Phosphate + L-Serine  (c0bf)
   Genes: fig|6666666.1032887.peg.3688

44. rxn12191, EC 1.1.1.-, 1.1.1.1
   NADP + Choline <-> Betaine aldehyde + NADPH + H+  (c0bf)
   Genes: fig|6666666.1032887.peg.578 or fig|6666666.1032887.peg.3597

45. choline dehydrogenase, EC 1.1.1.1
   NAD + Choline <-> NADH + H+ + Betaine aldehyde  (c0bf)
   Genes: fig|6666666.1032887.peg.578 or fig|6666666.1032887.peg.3597

46. L cystathionine cysteine lyase deaminating 2 oxobutanoate forming, EC 4.4.1.1
   H2O + Cystathionine -> NH3 + L-Cysteine + 2-Oxobutyrate  (c0bf)
   Genes: fig|6666666.1032887.peg.729

47. ATP:(R)-glycerate 3-phosphotransferase, EC 2.7.1.31
   Glycerate + ATP <-> 3-Phosphoglycerate + ADP + H+  (c0br)
   Genes: fig|6666666.1104739.peg.1247 or fig|6666666.1104739.peg.9

48. D-Glycerate-3-phosphate phosphohydrolase, EC 3.1.3.38
   H2O + 3-Phosphoglycerate <-> Phosphate + Glycerate  (c0br)
   Genes: fig|6666666.1104739.peg.323

Subsystem: Glycine, serine and threonine metabolism